Terpenoid backbone biosynthesis in uncultured Ruminococcus sp ERR1022393
Subsystem of AGORA2 uncultured Ruminococcus sp ERR1022393, a genome-scale metabolic model of uncultured Ruminococcus sp ERR1022393, version 2.01. It holds 15 reactions and 16 genes.

- Glyceraldehyde 3-phosphate + H+ + Pyruvate → CO2 + 1-deoxy-D-xylulose 5-phosphate in the cytosol. 1-deoxy-D-xylulose 5-phosphate synthase (EC 4.1.3.37), encoded by uncultured_Ruminococcus_sp_ERR1022393.RAST.CDS.5608 or uncultured_Ruminococcus_sp_ERR1022393.RAST.CDS.5347 or uncultured_Ruminococcus_sp_ERR1022393.RAST.CDS.5188.
- 1-deoxy-D-xylulose 5-phosphate + H+ + NADPH ⇌ 2-C-methyl-D-erythritol 4-phosphate + NADP+ in the cytosol. 1-deoxy-D-xylulose reductoisomerase, reversible (EC 1.1.1.267), encoded by uncultured_Ruminococcus_sp_ERR1022393.RAST.CDS.5897 or uncultured_Ruminococcus_sp_ERR1022393.RAST.CDS.5117.
- 2-C-methyl-D-erythritol 4-phosphate + CTP + H+ → 4-(cytidine 5-diphospho)-2-C-methyl-D-erythritol + Diphosphate in the cytosol. 2-C-methyl-D-erythritol 4-phosphate cytidylyltransferase (EC 2.7.7.60), encoded by uncultured_Ruminococcus_sp_ERR1022393.RAST.CDS.3036.
- 4-(cytidine 5-diphospho)-2-C-methyl-D-erythritol + ATP → 2-phospho-4-(cytidine 5-diphospho)-2-C-methyl-D-erythritol + ADP + H+ in the cytosol. 4-(cytidine 5-diphospho)-2-C-methyl-D-erythritol kinase (EC 2.7.1.148), encoded by uncultured_Ruminococcus_sp_ERR1022393.RAST.CDS.3104 or uncultured_Ruminococcus_sp_ERR1022393.RAST.CDS.4631.
- 2-phospho-4-(cytidine 5-diphospho)-2-C-methyl-D-erythritol → 2-C-methyl-D-erythritol 2,4-cyclodiphosphate + CMP in the cytosol. 2-C-methyl-D-erythritol 2,4-cyclodiphosphate synthase (EC 4.6.1.12), encoded by uncultured_Ruminococcus_sp_ERR1022393.RAST.CDS.4224 or uncultured_Ruminococcus_sp_ERR1022393.RAST.CDS.3108.
- 2-C-methyl-D-erythritol 2,4-cyclodiphosphate + NADH → 1-hydroxy-2-methyl-2-(E)-butenyl 4-diphosphate + H2O + NAD+ in the cytosol. 2C-methyl-D-erythritol 2,4 cyclodiphosphate dehydratase (EC 1.17.7.1), no gene assigned.
- 1-hydroxy-2-methyl-2-(E)-butenyl 4-diphosphate + H+ + NADH → Dimethylallyl diphosphate + H2O + NAD+ in the cytosol. 1-hydroxy-2-methyl-2-(E)-butenyl 4-diphosphate reductase (dmpp) (EC 1.17.1.2), encoded by uncultured_Ruminococcus_sp_ERR1022393.RAST.CDS.5152.
- 1-hydroxy-2-methyl-2-(E)-butenyl 4-diphosphate + H+ + NADPH → H2O + Isopentenyl diphosphate + NADP+ in the cytosol. isopentenyl-diphosphateNAD(P)+ oxidoreductase (EC 1.17.1.2), encoded by uncultured_Ruminococcus_sp_ERR1022393.RAST.CDS.5152.
- 2-trans,6-trans,10-trans-geranylgeranyl diphosphate(3-) + Isopentenyl diphosphate → all-trans-Pentaprenyl diphosphate + Diphosphate in the cytosol. geranylgeranyltranstransferase (EC 2.5.1.81), encoded by uncultured_Ruminococcus_sp_ERR1022393.RAST.CDS.3331.
- Isopentenyl diphosphate + all-trans-Pentaprenyl diphosphate → all-trans-Hexaprenyl diphosphate + Diphosphate in the cytosol. trans-pentaprenyltranstransferase (EC 2.5.1.90), encoded by uncultured_Ruminococcus_sp_ERR1022393.RAST.CDS.3331.
- all-trans-Hexaprenyl diphosphate + Isopentenyl diphosphate → all-trans-Heptaprenyl diphosphate + Diphosphate in the cytosol. trans-hexaprenyltranstransferase (EC 2.5.1.30), encoded by uncultured_Ruminococcus_sp_ERR1022393.RAST.CDS.3331.
- all-trans-Heptaprenyl diphosphate + Isopentenyl diphosphate → all-trans-Octaprenyl diphosphate + Diphosphate in the cytosol. all-trans-Heptaprenyltransferase (EC 2.5.1.90), no gene assigned.
- 7 Isopentenyl diphosphate + trans,trans,cis-Geranylgeranyl diphosphate → 7 Diphosphate + Undecaprenyl diphosphate in the cytosol. di-trans,poly-cis-Decaprenyl-diphosphate:isopentenyl-diphosphate (EC 2.5.1.31), no gene assigned.
- Farnesyl diphosphate + 4 Isopentenyl diphosphate → all-trans-Heptaprenyl diphosphate + 4 Diphosphate in the cytosol. prenyl transferase (EC 2.5.1.30), encoded by uncultured_Ruminococcus_sp_ERR1022393.RAST.CDS.3331.
- ATP + 1-deoxy-D-xylulose → ADP + 1-deoxy-D-xylulose 5-phosphate + H+ in the cytosol. 1-Deoxy-D-xylulose kinase (EC 2.7.1), encoded by uncultured_Ruminococcus_sp_ERR1022393.RAST.CDS.3507 or uncultured_Ruminococcus_sp_ERR1022393.RAST.CDS.5242 or uncultured_Ruminococcus_sp_ERR1022393.RAST.CDS.1579 or uncultured_Ruminococcus_sp_ERR1022393.RAST.CDS.610.